863372.38 (emmamglass/ProbioticsAndWomensHealth): Riboflavin metabolism
Organism: Herbaspirillum huttiense
10 reactions and 9 genes.
The model file names no subsystems; reactions are grouped by the subsystem or pathway that their identifiers have in BiGG, VMH, KEGG or MetaCyc, so a group may be only a fragment of its pathway.
The model names genes by KEGG entries, such as hhf:E2K99_03395. These are probably homologs, not this organism's own genes.

- 5-Amino-6--5-phosphoribitylaminouracil + H2O => Phosphate + 4--1-D-Ribitylamino-5-aminouracil in the cytosol. 5-amino-6-(5-phosphoribitylamino)uracil phosphatase (EC 3.1.3.-, 3.1.3.104), encoded by hhf:E2K99_03395.
- 4--1-D-Ribitylamino-5-aminouracil + 3-4-dihydroxy-2-butanone4-phosphate => 6-7-Dimethyl-8--1-D-ribityllumazine + 2 H2O + Phosphate + H+ in the cytosol. 5-amino-6-(D-ribitylamino)uracil butanedionetransferase (EC 2.5.1.78), encoded by hhf:E2K99_18265 or hhf:E2K99_10000.
- H+ + 2 6-7-Dimethyl-8--1-D-ribityllumazine => Riboflavin + 4--1-D-Ribitylamino-5-aminouracil in the cytosol. 6,7-Dimethyl-8-(1-D-ribityl)lumazine:6,7-dimethyl-8-(1-D-ribityl) (EC 2.5.1.9), encoded by hhf:E2K99_18500.
- Riboflavin + ATP <=> ADP + FMN in the cytosol. ATP:riboflavin 5'-phosphotransferase (EC 2.7.1.26), encoded by sbr:SY1_23010 or hhf:E2K99_07040.
- ATP + FMN => PPi + FAD in the cytosol. ATP:FMN adenylyltransferase (EC 2.7.7.2), encoded by sbr:SY1_23010 or hhf:E2K99_07040.
- H2O + FMN => Phosphate + H+ + Riboflavin in the cytosol. Fmn Hydrolase (EC 3.1.3.-, 3.1.3.102, 3.1.3.2), encoded by hhf:E2K99_03395.
- D-Ribulose5-phosphate => Formate + H+ + 3-4-dihydroxy-2-butanone4-phosphate in the cytosol. 3,4-Dihydroxy-2-butanone 4-phosphate synthase (EC 4.1.99.12), encoded by hhf:E2K99_18270.
- 3 H2O + GTP => 2,5-Diamino-6-(5'-phosphoribosylamino)-4-pyrimidineone + PPi + Formate + 3 H+ in the cytosol. GTP 7,8-8,9-dihydrolase (diphosphate-forming) (EC 3.5.4.25), encoded by hhf:E2K99_18270 or hhf:E2K99_25190.
- H2O + H+ + 2,5-Diamino-6-(5'-phosphoribosylamino)-4-pyrimidineone => 5-Amino-6--5-phosphoribosylaminouracil + NH3 in the cytosol. 2,5-Diamino-6-hydroxy-4-(5-phosphoribosylamino)-pyrimidine 2-aminohydrolase (EC 3.5.4.26), encoded by hhf:E2K99_18495.
- NADP + 5-Amino-6--5-phosphoribitylaminouracil <=> NADPH + H+ + 5-Amino-6--5-phosphoribosylaminouracil in the cytosol. 5-Amino-6-(5-Phosphoribitylamino)Uracil:Nadp+ 1'-Oxidoreductase (EC 1.1.1.193), encoded by hhf:E2K99_18495.

Genes: sbr:SY1_23010, hhf:E2K99_07040, hhf:E2K99_18265, hhf:E2K99_10000, hhf:E2K99_03395, hhf:E2K99_18270, hhf:E2K99_25190, hhf:E2K99_18500, hhf:E2K99_18495